D-Arginine and D-ornithine metabolism in Legionella pneumophila str. Corby
Subsystem of 400673.7 (emmamglass/PATHGENN), a genome-scale metabolic model of Legionella pneumophila str. Corby. It holds 3 reactions and 2 genes.
The model file names no subsystems; reactions are grouped by the subsystem or pathway that their identifiers have in BiGG, VMH, KEGG or MetaCyc, so a group may be only a fragment of its pathway.
Gene identifiers with a prefix, such as lpc:LPC_0929, appear to be sequence matches in KEGG and can belong to other species.

- D-Arginine + 2-Oxo acid ⇌ 2-Oxo-5-guanidinopentanoate + D-Amino acid in the cytosol. D-Arginine:2-oxoglutarate aminotransferase (EC 2.6.1.21), encoded by lpc:LPC_0929.
- D-Ornithine + 2-Oxo acid ⇌ 2-Oxo-5-aminovalerate + D-Amino acid in the cytosol. D-Ornithine:2-oxoglutarate aminotransferase (EC 2.6.1.21), encoded by lpc:LPC_0929.
- Ornithine ⇌ D-Ornithine in the cytosol. Ornithine Racemase (EC 5.1.1.10, 5.1.1.12, 5.1.1.9), encoded by fha:CDV26_11600.